Pseudomonas_SEED_model (Waschina/gapseqEval): Biosynthesis of unsaturated fatty acids
Organism: an organism or community that the file does not name
10 reactions and 1 gene.
The model file names no subsystems; reactions are grouped by the subsystem or pathway that their identifiers have in BiGG, VMH, KEGG or MetaCyc, so a group may be only a fragment of its pathway.

reaction | equation | compartment | EC | gene rule | PMID
rxn11726 | H2O + (7Z,10Z,13Z,16Z)-Docosatetraenoyl-CoA <=> CoA + 2 H+ + Adrenic acid | cytosol_0 | 3.1.2.- | 6666666.524384.peg.3841 | -
rxn11723 | H2O + Nervonoyl-CoA <=> CoA + 2 H+ + Nervonic acid | cytosol_0 | 3.1.2.- | 6666666.524384.peg.3841 | -
rxn11724 | H2O + (7Z,10Z,13Z,16Z,19Z)-Docosapentaenoyl-CoA <=> CoA + 2 H+ + Docosapentaenoic acid | cytosol_0 | 3.1.2.- | 6666666.524384.peg.3841 | -
rxn11721 | H2O + Icosenoyl-CoA <=> CoA + 2 H+ + Icosenoic acid | cytosol_0 | 3.1.2.- | 6666666.524384.peg.3841 | -
rxn11719 | H2O + Behenoyl-CoA <=> CoA + H+ + Docosanoate | cytosol_0 | 3.1.2.- | 6666666.524384.peg.3841 | -
rxn11722 | H2O + Docosenoyl-CoA <=> CoA + 2 H+ + Erucic acid | cytosol_0 | 3.1.2.- | 6666666.524384.peg.3841 | -
rxn11801 | H2O + (13Z,16Z)-Docosadi-13,16-enoyl-CoA <=> CoA + 2 H+ + 13,16-Docosadienoic acid | cytosol_0 | 3.1.2.- | 6666666.524384.peg.3841 | -
rxn11727 | H2O + (11Z,14Z,17Z)-Icosatrienoyl-CoA <=> CoA + 2 H+ + ETA | cytosol_0 | 3.1.2.- | 6666666.524384.peg.3841 | -
rxn11720 | H2O + Lignoceroyl-CoA <=> CoA + 2 H+ + tetracosanoate | cytosol_0 | 3.1.2.- | 6666666.524384.peg.3841 | -
rxn11725 | H2O + (11Z,14Z)-Icosadienoyl-CoA <=> CoA + 2 H+ + Icosadienoic acid | cytosol_0 | 3.1.2.- | 6666666.524384.peg.3841 | -